AGORA2 Streptococcus mutans NLML5: Ascorbate and aldarate metabolism
Organism: Streptococcus mutans NLML5
3 reactions and 4 genes.

1. L-ascorbate 6-phosphate lactonase (ASCBPL), EC 3.1.1.-
   L-ascorbate-6-phosphate + H2O => 3-keto-L-gulonate-6-phosphate + H+  (cytosol)
   Genes: SMU70_RS01165

2. galactarate dehydratase (GALCTD), EC 4.2.1.42
   D-Galactarate => 5-Dehydro-4-deoxy-D-glucarate + H2O  (cytosol)
   Genes: SMU70_RS06940 or WP_002274120.1

3. L-Gulono-1,4-lactone lactonohydrolase (LGCN14LACH)
   L-gulono-1,4-lactone + H2O <=> L-gulonate + H+  (cytosol)
   Genes: WP_002283822.1

Genes: SMU70_RS01165, SMU70_RS06940, WP_002274120.1, WP_002283822.1